Sulfur cycle - Aerococcus loyolae
KEGG pathway aloy01320
Organism: Aerococcus loyolae (Prokaryotes > Bacteria > Bacilli > Aerococcus)
Derived from the reference map by orthology, which does not show that the pathway is active here.
Class: Pathway map

[Reactions]
  Hydrogen sulfide => L-Cysteine. O-Acetyl-L-serine + Hydrogen sulfide <=> L-Cysteine + Acetate (R00897, EC 2.5.1.47). Catalysed by cysteine synthase: cysK (CJ190_005970), CJ190_007265.

[Modules complete in this genome]
  Cysteine biosynthesis, serine => cysteine (M00021)
